Energy Production and Conversion in an organism or community that the file does not name
Subsystem of SRR9221975.asm1 (Gibbons-Lab/2021_microbiome_course_data), a genome-scale metabolic model of an organism or community that the file does not name. It holds 3 reactions and 3 genes.
The model file names no subsystems; reactions are grouped by the subsystem or pathway that their identifiers have in BiGG, VMH, KEGG or MetaCyc, so a group may be only a fragment of its pathway.

1. Salicin 6-phosphate glucohydrolase
   H2O + Salicin 6-phosphate ⇌ 2-(Hydroxymethyl)phenol + Beta D glucose 6 phosphate  (cytosol)
   Genes: k79_152_7

2. Glyceraldehyde-3-phosphate dehydrogenase
   Glyceraldehyde 3-phosphate + NAD+ + Phosphate → 3-Phospho-D-glyceroyl phosphate + NADH + H+  (cytosol)
   Genes: k79_129_85

3. Phosphofructokinase (s7p)
   ATP + Sedoheptulose 7-phosphate → ADP + Sedoheptulose 1,7-bisphosphate + H+  (cytosol)
   Genes: k79_87_19